GCF_964063395.1_Pediococcus_parvulus_F2-sp2-RGJ_protein_gapfilled_noO2_appliedMedium (Shinzen31/models_gapfilled): Pentose phosphate pathway
Organism: an organism or community that the file does not name
11 reactions and 10 genes.
The model file names no subsystems; reactions are grouped by the subsystem or pathway that their identifiers have in BiGG, VMH, KEGG or MetaCyc, so a group may be only a fragment of its pathway.

- 6-phospho-D-glucono-1-5-lactone + H2O → H+ + 6-Phospho-D-gluconate in the cytosol. 6-Phospho-D-glucono-1,5-lactone lactonohydrolase (EC 3.1.1.31), encoded by WP_057784623.1.
- 6-Phospho-D-gluconate + NADP → D-Ribulose5-phosphate + NADPH + CO2 in the cytosol. 6-Phospho-D-gluconate:NADP+ 2-oxidoreductase (decarboxylating) (EC 1.1.1.351, 1.1.1.44), encoded by WP_057783128.1.
- D-Ribulose5-phosphate ⇌ D-Xylulose5-phosphate in the cytosol. D-Ribulose-5-phosphate 3-epimerase (EC 5.1.3.1), encoded by WP_068807344.1.
- D-Xylulose5-phosphate + Phosphate → Acetylphosphate + H2O + Glyceraldehyde3-phosphate in the cytosol. D-Xylulose 5-phosphate D-glyceraldehyde-3-phosphate-lyase (adding phosphate; acetyl-phosphate-forming) (EC 4.1.2.22, 4.1.2.9), encoded by WP_367369757.1.
- ribose-5-phosphate ⇌ D-Ribulose5-phosphate in the cytosol. D-ribose-5-phosphate aldose-ketose-isomerase (EC 5.3.1.6), encoded by WP_367365012.1.
- beta-D-Glucose + NAD ⇌ Gluconolactone + NADH + H+ in the cytosol. beta-D-Glucose:NAD+ 1-oxoreductase (EC 1.1.1.118, 1.1.1.47), encoded by WP_068807496.1.
- NADP + beta-D-Glucose ⇌ NADPH + H+ + Gluconolactone in the cytosol. beta-D-Glucose:NADP+ 1-oxoreductase (EC 1.1.1.119, 1.1.1.47), encoded by WP_068807496.1.
- ATP + D-Ribose → ADP + H+ + ribose-5-phosphate in the cytosol. ATP:D-ribose 5-phosphotransferase (EC 2.7.1.15), encoded by WP_068806543.1.
- ribose-5-phosphate + ATP ⇌ AMP + H+ + PRPP in the cytosol. ATP:D-ribose-5-phosphate diphosphotransferase (EC 2.7.6.1), encoded by WP_057784910.1 or WP_260267410.1.
- GLCN + ATP → ADP + H+ + 6-Phospho-D-gluconate in the cytosol. ATP:D-Gluconate 6-phosphotransferase (EC 2.7.1.12), encoded by WP_057784742.1.
- deoxyribose-5-phosphate + ADP + H+ ⇌ Thyminose + ATP in the cytosol. Deoxyribokinase (EC 2.7.1.15), encoded by WP_068806543.1.

Genes: WP_057783128.1, WP_367369757.1, WP_057784623.1, WP_057784910.1, WP_260267410.1, WP_068807344.1, WP_367365012.1, WP_068807496.1, WP_068806543.1, WP_057784742.1